Thiamine metabolism in an organism or community that the file does not name
Subsystem of Flavobacterium_sp_S21_bc17_testmultiplegenomes (TheMEMOLab/SalmonMicrobialGenomeAtlas_SMGA), a genome-scale metabolic model of an organism or community that the file does not name. It holds 7 reactions and 5 genes.

reaction | equation | compartment | EC | gene rule | PMID
4-amino-2-methyl-5-phosphomethylpyrimidine synthetase | 5-amino-1-(5-phospho-D-ribosyl)imidazole + H2O + NAD+ => 4-Amino-2-methyl-5-phosphomethylpyrimidine + 2 Formate + 3 H+ + NADH | cytosol | - | Flavobacterium_sp._S21_bc17__testmultiplegenomes.RAST.CDS.3315 | -
phosphomethylpyrimidine kinase | 4-Amino-2-methyl-5-phosphomethylpyrimidine + ATP => 2-Methyl-4-amino-5-hydroxymethylpyrimidine diphosphate + ADP | cytosol | 2.7.4.7 | Flavobacterium_sp._S21_bc17__testmultiplegenomes.RAST.CDS.3317 | -
thiamine-phosphate diphosphorylase | 2-Methyl-4-amino-5-hydroxymethylpyrimidine diphosphate + 4-Methyl-5-(2-phosphoethyl)-thiazole + H+ => Diphosphate + Thiamin monophosphate | cytosol | 2.5.1.3 | Flavobacterium_sp._S21_bc17__testmultiplegenomes.RAST.CDS.3318 | -
thiamine-phosphate kinase | ATP + Thiamin monophosphate => ADP + Thiamine diphosphate | cytosol | 2.7.4.16 | Flavobacterium_sp._S21_bc17__testmultiplegenomes.RAST.CDS.3516 | -
4-amino-2-methyl-5-phosphomethylpyrimidine synthetase | 5-amino-1-(5-phospho-D-ribosyl)imidazole + S-Adenosyl-L-methionine => 4-Amino-2-methyl-5-phosphomethylpyrimidine + carbon monoxide + 5-Deoxyadenosine + Formate + 2 H+ + L-methionine | cytosol | - | Flavobacterium_sp._S21_bc17__testmultiplegenomes.RAST.CDS.3315 | -
hydroxymethylpyrimidine kinase (ATP) | 4-Amino-5-hydroxymethyl-2-methylpyrimidine + ATP => 4-Amino-2-methyl-5-phosphomethylpyrimidine + ADP + H+ | cytosol | 2.7.1.49 | Flavobacterium_sp._S21_bc17__testmultiplegenomes.RAST.CDS.3317 | -
Thiamin Pyrophosphokinase (Ec 2.7.6.2) | ATP + Thiamin => AMP + H+ + Thiamine diphosphate | cytosol | 2.7.6.2 | Flavobacterium_sp._S21_bc17__testmultiplegenomes.RAST.CDS.918 | -